One subsystem of ecoli (jotech/gapseq), a genome-scale metabolic model of an organism or community that the file does not name: 13 reactions and 9 genes.

1. Pyridoxamine-5'-phosphate:oxygen oxidoreductase (deaminating), EC 1.4.3.5
   H2O + O2 + Pyridoxamine phosphate => H2O2 + NH3 + Pyridoxal phosphate  (cytosol)
   Genes: NP_416155.1

2. pyridoxine 5'-phosphate oxidase (anaerboic, EC 1.4.3.5
   NAD + Pyridoxine phosphate <=> H+ + NADH + Pyridoxal phosphate  (cytosol)
   Genes: NP_416155.1

3. Pyridoxamine:oxygen oxidoreductase (deaminating), EC 1.4.3.5
   H2O + O2 + PM => H2O2 + NH3 + Pyridoxal  (cytosol)
   Genes: NP_416155.1

4. Pyridoxine:oxygen oxidoreductase (deaminating), EC 1.4.3.5
   O2 + Pyridoxol => H2O2 + Pyridoxal  (cytosol)
   Genes: NP_414845.1 or NP_416155.1

5. D-erythrose 4-phosphate:NAD+ oxidoreductase, EC 1.2.1.72
   H2O + NAD + D-Erythrose4-phosphate <=> 2 H+ + NADH + 4-Phosphoerythronate  (cytosol)
   Genes: NP_416293.1 or NP_417402.1

6. 4-phospho-D-erythronate:NAD+ 2-oxidoreductase, EC 1.1.1.290
   NAD + 4-Phosphoerythronate <=> H+ + NADH + 2-Oxo-3-hydroxy-4-phosphobutanoate  (cytosol)
   Genes: NP_416823.1

7. O-Phospho-4-hydroxy-L-threonine:2-oxoglutarate aminotransferase, EC 2.6.1.52
   2-Oxoglutarate + 4-(Phosphonooxy)-threonine <=> L-Glutamate + 2-Oxo-3-hydroxy-4-phosphobutanoate  (cytosol)
   Genes: NP_415427.1

8. 3-Phosphoserine:2-oxoglutarate aminotransferase, EC 2.6.1.52
   2-Oxoglutarate + phosphoserine <=> L-Glutamate + 3-Phosphonooxypyruvate  (cytosol)
   Genes: NP_415427.1

9. 1-Deoxy-D-xylulose-5-phosphate pyruvate-lyase (carboxylating), EC 2.2.1.7
   H+ + Pyruvate + Glyceraldehyde3-phosphate => CO2 + 1-deoxy-D-xylulose5-phosphate  (cytosol)
   Genes: NP_414954.1

10. pyridoxine 5'-phosphate synthase, EC 2.6.99.2
   1-deoxy-D-xylulose5-phosphate + 3-Amino-2-oxopropyl phosphate => 2 H2O + Phosphate + H+ + Pyridoxine phosphate  (cytosol)
   Genes: NP_417059.1

11. Pyridoxine 5-phosphate:oxygen oxidoreductase (deaminating), EC 1.4.3.5
   O2 + Pyridoxine phosphate => H2O2 + Pyridoxal phosphate  (cytosol)
   Genes: NP_416155.1

12. NAD-dependent threonine 4-phosphate dehydrogenase, EC 1.1.1.262
   NAD + 4-(Phosphonooxy)-threonine <=> H+ + NADH + 2-Amino-3-oxo-4-phosphonooxybutyrate  (cytosol)
   Genes: NP_414594.1

13. 4-(phosphonooxy)threonine:NAD oxidoreductase, EC 1.1.1.262
   NAD + 4-(Phosphonooxy)-threonine => CO2 + NADH + 3-Amino-2-oxopropyl phosphate  (cytosol)
   Genes: NP_414594.1

Genes: NP_416155.1, NP_414845.1, NP_416293.1, NP_417402.1, NP_415427.1, NP_416823.1, NP_414954.1, NP_414594.1, NP_417059.1

Subsystem: pyridoxal 5'-phosphate biosynthesis I